Glycerolipid metabolism in Gardnerella vaginalis
Subsystem of 2702.483 (emmamglass/bacterialvaginosis_interactions), a genome-scale metabolic model of Gardnerella vaginalis. It holds 4 reactions and 5 genes.
The model file names no subsystems; reactions are grouped by the subsystem or pathway that their identifiers have in BiGG, VMH, KEGG or MetaCyc, so a group may be only a fragment of its pathway.
Gene identifiers with a prefix, such as gom:D7316_01316, appear to be sequence matches in KEGG and can belong to other species.

reaction | equation | compartment | EC | gene rule | PMID
Sn-Glycerol-3-Phosphate Phosphohydrolase | Glycerol-3-phosphate + H2O => Glycerol + Phosphate | cytosol | 3.1.3.21 | gom:D7316_01316 or gvh:HMPREF9231_0959 | -
Phosphatidylglycerol:Membrane-Derived-Oligosaccharide-D-Glucose Glycerophosphotransferase | Diglucosyl-diacylglycerol + Phosphatidylglycerol <=> Glycerophosphoglycoglycerolipid + 1,2-Diacyl-sn-glycerol | cytosol | 2.7.8.20 | ctet:BN906_02139 | -
ATP:1,2-diacylglycerol 3-phosphotransferase | 1,2-Diacyl-sn-glycerol + ATP <=> 1,2-diacyl-sn-glycerol 3-phosphate + ADP + H+ | cytosol | 2.7.1.107 | bdn:BBDE_0462 | -
UDPglucose:1,2-diacylglycerol 3-D-glucosyltransferase | UDP-glucose + 1,2-Diacyl-sn-glycerol <=> Glcbeta1->3acyl2Gro + UDP | cytosol | 2.4.1.157, 2.4.1.336 | gvg:HMPREF0421_20434 | -